A KEGG organism pathway
Organism: Streptococcus suis D9 (serotype 7) (Prokaryotes > Bacteria > Bacilli > Streptococcus)
Derived from the reference map by orthology, which does not show that the pathway is active here.

## Reactions
  (Indol-3-yl)acetamide => Indole-3-acetate. (Indol-3-yl)acetamide + H2O <=> Indole-3-acetate + Ammonia (R03096, EC 3.5.1.4). Catalysed by amidase: SSUD9_0333.
  2-Oxoadipate => Glutaryl-CoA. 2-Oxoadipate + CoA + NAD+ <=> Glutaryl-CoA + CO2 + NADH + H+ (R01933, EC 1.2.1.-). Catalysed by dihydrolipoyl dehydrogenase: acoL (SSUD9_1863).
  Acetoacetyl-CoA => Acetyl-CoA. 2 Acetyl-CoA <=> CoA + Acetoacetyl-CoA (R00238, EC 2.3.1.9). Catalysed by acetyl-CoA C-acetyltransferase: atoB (SSUD9_1649).

## Compounds on the reference map, across all species
Acetyl-CoA; L-Tryptophan; Anthranilate; 2-Oxoadipate; L-Kynurenine; Indolepyruvate; Acetoacetyl-CoA; Tryptamine; Indole; Glutaryl-CoA; 3-Hydroxyanthranilate; Indole-3-acetaldehyde; 5-Hydroxy-L-tryptophan; Serotonin; Crotonoyl-CoA; Indole-3-acetate; Indole-3-ethanol; N-Acetylserotonin; 7,8-Dihydroxykynurenate; (S)-3-Hydroxybutanoyl-CoA; 7,8-Dihydro-7,8-dihydroxykynurenate; 4-(2-Aminophenyl)-2,4-dioxobutanoate; Melatonin; 4-Hydroxy-2-quinolinecarboxylic acid; 2-Aminophenol; 2-Aminophenoxazin-3-one; N-Acetylisatin; 2-Aminomuconate; N-Acetylindoxyl; Xanthurenic acid; (Indol-3-yl)acetamide; L-Formylkynurenine; 2,3-Dihydroxyindole; Indole-3-acetaldehyde oxime; 3-Indoleacetonitrile; 3-Hydroxy-L-kynurenine; (Indol-3-yl)glycolaldehyde; gamma-Oxalocrotonate; 2-Formylaminobenzaldehyde; Quinolinate; 2-Aminomuconate semialdehyde; 2-Amino-3-carboxymuconate semialdehyde; 5-Hydroxyindoleacetaldehyde; 5-Hydroxyindoleacetate; 3-Hydroxykynurenamine; 4,8-Dihydroxyquinoline; 5-Hydroxykynurenamine; 4,6-Dihydroxyquinoline; Cinnavalininate; 5-(3'-Carboxy-3'-oxopropenyl)-4,6-dihydroxypicolinate; Formyl-N-acetyl-5-methoxykynurenamine; 6-Hydroxymelatonin; 3-Methylindolepyruvate; 4-(2-Amino-3-hydroxyphenyl)-2,4-dioxobutanoate; 5-Hydroxyindolepyruvate; Formyl-5-hydroxykynurenamine; 5-Hydroxy-N-formylkynurenine; 5-Hydroxykynurenine; 4-(2-Amino-5-hydroxyphenyl)-2,4-dioxobutanoate; Formylanthranilate; 5-(2'-Formylethyl)-4,6-dihydroxypicolinate; 5-(2'-Carboxyethyl)-4,6-dihydroxypicolinate; 5-(3'-Carboxy-3'-oxopropyl)-4,6-dihydroxypicolinate; Indoxyl; 5-Methoxytryptamine; 5-Methoxyindoleacetate; 6-Hydroxykynurenate; 8-Methoxykynurenate; 3-Methoxyanthranilate; 5-Hydroxyindoleacetylglycine; 3-Methyldioxyindole; 2-Formaminobenzoylacetate; Glucobrassicin; N-Methylserotonin; N-Methyltryptamine; Skatole; Picolinic acid; Indolylmethylthiohydroximate; Indolylmethyl-desulfoglucosinolate; S-(Indolylmethylthiohydroximoyl)-L-cysteine; N-Hydroxyl-tryptamine; (R)-(Indol-3-yl)lactate; 2-Oxoindole-3-acetate

This pathway is Tryptophan metabolism - Streptococcus suis D9 (serotype 7).
KEGG pathway ssq00380
Class: Metabolism > Amino acid metabolism

## Related pathways
  Glycolysis / Gluconeogenesis; Benzoate degradation; Phenylalanine, tyrosine and tryptophan biosynthesis; Aminobenzoate degradation; Nicotinate and nicotinamide metabolism
